Pathway: Sulfur cycle - Acidobacterium capsulatum
KEGG pathway aca01320
Organism: Acidobacterium capsulatum (Prokaryotes > Bacteria > Acidobacteriota > Acidobacterium)
Derived from the reference map by orthology, which does not show that the pathway is active here.
Class: Pathway map

## Assimilatory sulfate reduction, sulfate => H2S (module M00176, complete in this genome)
Step 1: Sulfate => Adenylyl sulfate. ATP + Sulfate <=> Diphosphate + Adenylyl sulfate (R00529, EC 2.7.7.4). Catalysed by sulfate adenylyltransferase subunit 1: cysN (ACP_1804); sulfate adenylyltransferase subunit 2: cysD (ACP_1805).
Step 2: Adenylyl sulfate => 3'-Phosphoadenylyl sulfate. ATP + Adenylyl sulfate <=> ADP + 3'-Phosphoadenylyl sulfate (R00509, EC 2.7.1.25). Catalysed by adenylylsulfate kinase: cysC (ACP_1166).
Step 3: 3'-Phosphoadenylyl sulfate => Sulfite. Thioredoxin + 3'-Phosphoadenylyl sulfate <=> Thioredoxin disulfide + Sulfite + Adenosine 3',5'-bisphosphate (R02021, EC 1.8.4.8). Catalysed by phosphoadenosine phosphosulfate reductase: ACP_1803.
Step 4: Sulfite => Hydrogen sulfide. Hydrogen sulfide + 6 Oxidized ferredoxin + 3 H2O <=> Sulfite + 6 Reduced ferredoxin + 6 H+ (R00859, EC 1.8.7.1). Catalysed by sulfite reductase (ferredoxin): nirA (ACP_3020).

## Further reactions
- Thiosulfate => Tetrathionate. 2 Thiosulfate + 2 Ferricytochrome c <=> Tetrathionate + 2 Ferrocytochrome c (R00029, EC 1.8.2.2). Catalysed by thiosulfate dehydrogenase: ACP_0532, ACP_2403.
- Hydrogen sulfide => L-Cysteine. O-Acetyl-L-serine + Hydrogen sulfide <=> L-Cysteine + Acetate (R00897, EC 2.5.1.47). Catalysed by cysteine synthase: cysK2 (ACP_2729).

## Modules complete in this genome
- Cysteine biosynthesis, serine => cysteine (M00021)
- Assimilatory sulfate reduction, sulfate => H2S (M00176)
